# Degradation of aromatic compounds - Leclercia sp. LSNIH3
KEGG pathway leh01220
Organism: Leclercia sp. LSNIH3 (Prokaryotes > Bacteria > Enterobacteria > Leclercia)
Derived from the reference map by orthology, which does not show that the pathway is active here.
Class: Pathway map

Homoprotocatechuate degradation, homoprotocatechuate => 2-oxohept-3-enedioate (module M00533, complete in this genome)
1. 3,4-Dihydroxyphenylacetate => 2-Hydroxy-5-carboxymethylmuconate semialdehyde. 3,4-Dihydroxyphenylacetate + Oxygen <=> 2-Hydroxy-5-carboxymethylmuconate semialdehyde (R03303, EC 1.13.11.15). Catalysed by 3,4-dihydroxyphenylacetate 2,3-dioxygenase: hpaD (C3F35_08685).
2. 2-Hydroxy-5-carboxymethylmuconate semialdehyde => 5-Carboxymethyl-2-hydroxymuconate. 2-Hydroxy-5-carboxymethylmuconate semialdehyde + NAD+ + H2O <=> 5-Carboxymethyl-2-hydroxymuconate + NADH + H+ (R04418, EC 1.2.1.60). Catalysed by 5-carboxymethyl-2-hydroxymuconic-semialdehyde dehydrogenase: hpaE (C3F35_08680).
3. 5-Carboxymethyl-2-hydroxymuconate <=> 5-Carboxy-2-oxohept-3-enedioate (R04379, EC 5.3.3.10). Catalysed by 5-carboxymethyl-2-hydroxymuconate isomerase: C3F35_08690.
4. 5-Carboxy-2-oxohept-3-enedioate => 2-Hydroxyhepta-2,4-dienedioate. 5-Carboxy-2-oxohept-3-enedioate <=> 2-Hydroxyhepta-2,4-dienedioate + CO2 (R04380, EC 4.1.1.68). Catalysed by 5-oxopent-3-ene-1,2,5-tricarboxylate decarboxylase / 2-hydroxyhepta-2,4-diene-1,7-dioate isomerase: C3F35_08675.
5. 2-Hydroxyhepta-2,4-dienedioate => 2-Oxohept-3-enedioate. 2-Oxohept-3-enedioate <=> 2-Hydroxyhepta-2,4-dienedioate (R04134, EC 5.3.3.-). Catalysed by 5-oxopent-3-ene-1,2,5-tricarboxylate decarboxylase / 2-hydroxyhepta-2,4-diene-1,7-dioate isomerase: C3F35_08675.

Catechol ortho-cleavage, catechol => 3-oxoadipate (module M00568, complete in this genome)
1. Catechol => cis,cis-Muconate. Catechol + Oxygen <=> cis,cis-Muconate (R00817, EC 1.13.11.1). Catalysed by catechol 1,2-dioxygenase: catA (C3F35_21300).
2. cis,cis-Muconate <=> (S)-5-Oxo-2,5-dihydrofuran-2-acetate (R06989, EC 5.5.1.1). Catalysed by muconate cycloisomerase: C3F35_21290.
3. (S)-5-Oxo-2,5-dihydrofuran-2-acetate <=> 2-Oxo-2,3-dihydrofuran-5-acetate (R06990, EC 5.3.3.4). Catalysed by muconolactone D-isomerase: catC (C3F35_21295).
4. 2-Oxo-2,3-dihydrofuran-5-acetate => 3-Oxoadipate. 2-Oxo-2,3-dihydrofuran-5-acetate + H2O <=> 3-Oxoadipate (R02991, EC 3.1.1.24). Catalysed by 3-oxoadipate enol-lactonase: pcaD (C3F35_21285).

Further reactions
2-Hydroxymuconate <=> gamma-Oxalocrotonate (R03966, EC 5.3.2.6). Catalysed by 4-oxalocrotonate tautomerase: C3F35_00030.
Acetaldehyde => Acetyl-CoA. Acetaldehyde + CoA + NAD+ <=> Acetyl-CoA + NADH + H+ (R00228, EC 1.2.1.10). Catalysed by acetaldehyde dehydrogenase / alcohol dehydrogenase: C3F35_21630.
2-Hydroxy-5-methyl-cis,cis-muconate <=> 2-Oxo-5-methyl-cis-muconate (R05389, EC 5.3.2.6). Catalysed by 4-oxalocrotonate tautomerase: C3F35_00030.
4-Methylcatechol => 3-Methyl-cis,cis-hexadienedioate. 4-Methylcatechol + Oxygen <=> 3-Methyl-cis,cis-hexadienedioate (R05299, EC 1.13.11.1). Catalysed by catechol 1,2-dioxygenase: catA.
3-Methyl-cis,cis-hexadienedioate <=> 3-Methylmuconolactone (R09229, EC 5.5.1.1). Catalysed by muconate cycloisomerase: C3F35_21290.
2-Carboxy-2,5-dihydro-5-oxofuran-2-acetate => 2-Oxo-2,3-dihydrofuran-5-acetate. 2-Carboxy-2,5-dihydro-5-oxofuran-2-acetate <=> 2-Oxo-2,3-dihydrofuran-5-acetate + CO2 (R03470, EC 4.1.1.44). Catalysed by 4-carboxymuconolactone decarboxylase: C3F35_03400.
Phenol => 4-Hydroxybenzoate. 4-Hydroxybenzoate <=> Phenol + CO2 (R01238, EC 4.1.1.61). Catalysed by flavin prenyltransferase: C3F35_07060, C3F35_18855.
4-Hydroxyphenylacetate => 3,4-Dihydroxyphenylacetate. 4-Hydroxyphenylacetate + Oxygen + NADH + H+ <=> 3,4-Dihydroxyphenylacetate + NAD+ + H2O (R02698, EC 1.14.14.9). Catalysed by 4-hydroxyphenylacetate 3-monooxygenase: hpaB (C3F35_08740); flavin reductase (NADH): hpaC (C3F35_08745).
1-Hydroxymethylnaphthalene => 1-Naphthaldehyde. 1-Hydroxymethylnaphthalene + NAD+ <=> 1-Naphthaldehyde + NADH + H+ (R06917, EC 1.1.1.1). Catalysed by S-(hydroxymethyl)glutathione dehydrogenase / alcohol dehydrogenase: C3F35_22765, C3F35_25395; acetaldehyde dehydrogenase / alcohol dehydrogenase: C3F35_21630; alcohol dehydrogenase, propanol-preferring: C3F35_00330; alcohol dehydrogenase: fucO (C3F35_12170).
(2-Naphthyl)methanol => 2-Naphthaldehyde. (2-Naphthyl)methanol + NAD+ <=> 2-Naphthaldehyde + NADH + H+ (R06927, EC 1.1.1.1). Catalysed by S-(hydroxymethyl)glutathione dehydrogenase / alcohol dehydrogenase: C3F35_22765, C3F35_25395; acetaldehyde dehydrogenase / alcohol dehydrogenase: C3F35_21630; alcohol dehydrogenase, propanol-preferring: C3F35_00330; alcohol dehydrogenase: fucO.

Modules complete in this genome
Homoprotocatechuate degradation, homoprotocatechuate => 2-oxohept-3-enedioate (M00533)
Catechol ortho-cleavage, catechol => 3-oxoadipate (M00568)
